Organism: Homo sapiens
Category: Metabolic

## Description
A triglyceride (TG, triacylglycerol, TAG, or triacylglyceride) is an ester derived from glycerol and three fatty acids. Triglycerides are the main constituents of body fat in humans and other animals, as well as vegetable fat. They are also present in the blood to enable the bidirectional transference of adipose fat and blood glucose from the liver, and are a major component of human skin oils. (Wikipedia) De novo biosynthesis of triglycerides is also known as the phosphatidic acid pathway, and it is mainly associated with the liver and adipose tissue. All membrane-localized enzymes are coloured dark green in the image. First, dihydroxyacetone phosphate (or glycerone phosphate) from glycolysis is used by the cytosolic enzyme glycerol-3-phosphate dehydrogenase [NAD(+)] to synthesize sn-glycerol 3-phosphate. Second, the mitochondrial outer membrane enzyme glycerol-3-phosphate acyltransferase esterifies an acyl-group to the sn-1 position of sn-glycerol 3-phosphate to form 1-acyl-sn-glycerol 3-phosphate (lysophosphatidic acid or LPA). The next three steps are localized to the endoplasmic reticulum membrane. The enzyme 1-acyl-sn-glycerol-3-phosphate acyltransferase converts LPA into phosphatidic acid (1,2-diacyl-sn-glycerol 3-phosphate) by esterifying an acyl-group to the sn-2 position of the glycerol backbone. Next, magnesium-dependent phosphatidate phosphatase catalyzes the conversion of phosphatidic acid into diacylglycerol. Last, the enzyme diacylglycerol O-acyltransferase synthesizes triacylglycerol from diacylglycerol and a fatty acyl-CoA.

## Reactions
1. NADH + Dihydroxyacetone phosphate + Hydrogen Ion => NAD + Glycerol 3-phosphate; catalyst: Glycerol-3-phosphate dehydrogenase [NAD(+)], cytoplasmic (GPD1)
2. Tetracosanoyl-CoA + Glycerol 3-phosphate => Coenzyme A + LPA(24:0/0:0); catalyst: Glycerol-3-phosphate acyltransferase 1, mitochondrial (GPAM)
3. LPA(24:0/0:0) + Adrenoyl-CoA => Coenzyme A + PA(24:0/22:4(7Z,10Z,13Z,16Z)); catalyst: 1-acyl-sn-glycerol-3-phosphate acyltransferase alpha (AGPAT1)
4. Water + PA(24:0/22:4(7Z,10Z,13Z,16Z)) => DG(24:0/22:4(7Z,10Z,13Z,16Z)/0:0) + Phosphate; catalyst: Phosphatidate phosphatase LPIN1 (LPIN1)
5. Dihomo-gamma-Linolenoyl-CoA + DG(24:0/22:4(7Z,10Z,13Z,16Z)/0:0) => Coenzyme A + TG(24:0/22:4(7Z,10Z,13Z,16Z)/20:3(8Z,11Z,14Z)); catalyst: Diacylglycerol O-acyltransferase 1 (DGAT1)

## Linked pathways
Glycolysis via Dihydroxyacetone phosphate

## Proteins
Glycerol-3-phosphate acyltransferase 1, mitochondrial (GPAM, Q9HCL2); Glycerol-3-phosphate dehydrogenase [NAD(+)], cytoplasmic (GPD1, P21695); 1-acyl-sn-glycerol-3-phosphate acyltransferase alpha (AGPAT1, Q99943); Diacylglycerol O-acyltransferase 1 (DGAT1, O75907); Phosphatidate phosphatase LPIN1 (LPIN1, Q14693)

## Metabolites
Adrenoyl-CoA; Coenzyme A; DG(24:0/22:4(7Z,10Z,13Z,16Z)/0:0); Dihomo-gamma-Linolenoyl-CoA; Dihydroxyacetone phosphate; Glycerol 3-phosphate; Hydrogen Ion; LPA(24:0/0:0); NAD; NADH; PA(24:0/22:4(7Z,10Z,13Z,16Z)); Phosphate; TG(24:0/22:4(7Z,10Z,13Z,16Z)/20:3(8Z,11Z,14Z)); Tetracosanoyl-CoA; Water

## References
PMID 18238778, PMID 21873652, PMID 16214399, PMID 8944226, PMID 24549054, PMID 7772607, PMID 14702039, PMID 17974005

Pathway: De Novo Triacylglycerol Biosynthesis TG(24:0/22:4(7Z,10Z,13Z,16Z)/20:3(8Z,11Z,14Z)) (SMP0037056, PW037958)